One subsystem of bin28.fa_assembly.RAST.mdl (vicru93/Community-scale-metabolic-modelling-in-AD), a genome-scale metabolic model of an organism or community that the file does not name: 6 reactions and 5 genes.
The model file names no subsystems; reactions are grouped by the subsystem or pathway that their identifiers have in BiGG, VMH, KEGG or MetaCyc, so a group may be only a fragment of its pathway.

1. Mercury (Hg+2) ABC transporter (periplasm)
   H2O [cytosol] + ATP [cytosol] + Hg2+ [cytosol] → ADP [cytosol] + Phosphate [cytosol] + H+ [cytosol] + Hg2+ [extracellular space]
   Genes: bin28.fa_assembly.RAST.CDS.619 and bin28.fa_assembly.RAST.CDS.2135 and bin28.fa_assembly.RAST.CDS.969 and bin28.fa_assembly.RAST.CDS.180 and bin28.fa_assembly.RAST.CDS.264

2. enterobactin Fe(III) binding (spontaneous)
   Enterobactin + fe3 ⇌ Fe-enterochlin  (extracellular space)

3. nitric oxide transport via diffusion (extracellular to periplasm)
   NO [cytosol] ⇌ NO [extracellular space]

4. nitrious oxide transport via diffusion (extracellular to periplasm)
   Nitrous oxide [cytosol] ⇌ Nitrous oxide [extracellular space]

5. magnesium transport in/out via permease (no H+), EC 1.A.35.-.-
   Mg [extracellular space] → Mg [cytosol]

6. Chloride/proton antiport
   H+ [cytosol] + 2 Cl- [extracellular space] → H+ [extracellular space] + 2 Cl- [cytosol]

Genes: bin28.fa_assembly.RAST.CDS.619, bin28.fa_assembly.RAST.CDS.2135, bin28.fa_assembly.RAST.CDS.969, bin28.fa_assembly.RAST.CDS.180, bin28.fa_assembly.RAST.CDS.264

Subsystem: Inorganic Ion Transport and Metabolism